Path2Models BMID000000140732: Fatty acid degradation
Organism: Methanococcus maripaludis (strain C5 / ATCC BAA-1333)
1 reaction and 1 gene.
The model assigns no subsystems; reactions are grouped by the KEGG pathway of their KEGG reaction, so a group may be only a fragment of its pathway. Arrows are two-way because the pipeline did not curate directions.

1. Aldehyde:NAD+ oxidoreductase (MNXR5569_i), EC 1.2.1.3, 1.2.1.5
   H2O + aldehyde + NAD(+) ⇌ 2 H(+) + NADH(2-) + fatty acid anion  (intracellular)
   Genes: MetaCyc_GJ2R_94_MONOMER